2014_06_18_model (marichards/methanococcus): Porphyrin and chlorophyll metabolism
Organism: an organism or community that the file does not name
41 reactions and 31 genes.
The model file names no subsystems; reactions are grouped by the subsystem or pathway that their identifiers have in BiGG, VMH, KEGG or MetaCyc, so a group may be only a fragment of its pathway.

1. precorrin-6Y:NADP+ oxidoreductase, EC 1.3.1.54
   NADP + Precorrin_6B ⇌ H + Precorrin_6A + NADPH  (cytosol)
   Genes: mmp0599

2. S-Adenosyl-L-methionine:uroporphyrin-III C-methyltransferase, EC 4.99.1.4
   2 H + Siroheme ⇌ Sirohydrochlorin + Fe2  (cytosol)
   Genes: mmp0089

3. Protoporphyrin ferro-lyase, EC 4.99.1.1
   Fe2 + Protoporphyrin → 2 H + Heme  (cytosol)

4. Fe(II):oxygen oxidoreductase, EC 1.16.3.1
   4 H + 4 Fe2 + O2 → 2 H2O + 4 fe3  (cytosol)

5. sirohydrochlorin cobalt-lyase, EC 4.99.1.3
   Sirohydrochlorin + Co2 ⇌ Cobalt-precorrin_2  (cytosol)
   Genes: mmp0164

6. S-Adenosyl-L-methionine:uroporphyrin-III C-methyltransferase, EC 1.3.1.76
   NAD + Precorrin_2 ⇌ H + NADH + Sirohydrochlorin  (cytosol)
   Genes: mmp00966 or mmp0089

7. Nicotinate-nucleotide:dimethylbenzimidazole, EC 2.4.2.21
   Dimethylbenzimidazole + Nicotinate_ribonucleotide ⇌ H + Niacin + alpha-Ribazole_5'-phosphate  (cytosol)
   Genes: mmp0338

8. alpha-ribazole 5-phosphate phosphatase, EC 3.1.3.73
   H2O + alpha-Ribazole_5'-phosphate → H + Phosphate + alpha-Ribazole  (cytosol)

9. Adenosylcobalamin 5'-phosphate synthase, EC 2.7.8.26
   Adenosylcobinamide-GDP + alpha-Ribazole → GMP + Calomide  (cytosol)
   Genes: mmp0938

10. 5-Aminolevulinate hydro-lyase(adding 5-aminolevulinate and, EC 4.2.1.24
   2 5-Aminolevulinate → H + 2 H2O + Porphobilinogen  (cytosol)
   Genes: mmp1258

11. Porphobilinogen ammonia-lyase (polymerizing), EC 2.5.1.61, 4.3.1.8
   H2O + 4 Porphobilinogen → 4 NH3 + Hydroxymethylbilane  (cytosol)
   Genes: mmp0872

12. Hydroxymethylbilane hydro-lyase(cyclizing), EC 4.2.1.75
   Hydroxymethylbilane ⇌ H2O + UroporphyrinogenIII  (cytosol)
   Genes: mmp0394

13. S-Adenosyl-L-methionine:uroporphyrin-III C-methyltransferase, EC 2.1.1.107
   2 S-Adenosyl-L-methionine + UroporphyrinogenIII ⇌ 2 H + 2 S-Adenosyl-homocysteine + Precorrin_2  (cytosol)
   Genes: mmp0966

14. S-Adenosyl-L-methionine:precorrin-4 C20-methyltransferase, EC 2.1.1.130
   H + Precorrin_2 + S-Adenosyl-L-methionine ⇌ S-Adenosyl-homocysteine + Precorrin_3A  (cytosol)
   Genes: mmp0319

15. rxn07589, EC 2.1.1.196
   S-Adenosyl-L-methionine + Cobalt-precorrin_7 ⇌ CO2 + S-Adenosyl-homocysteine + Cobalt-precorrin_8  (cytosol)
   Genes: mmp1221

16. precorrin-8X methylmutase, EC 5.4.1.2, 5.4.99.60
   Cobalt-precorrin_8 ⇌ Cobyrinate  (cytosol)
   Genes: mmp0330

17. rxn06979, EC 6.3.5.11
   2 H2O + 2 ATP + 2 L-Glutamine + Cobyrinate ⇌ 2 H + 2 Phosphate + 2 ADP + 2 L-Glutamate + CobIIyrinate_diamide  (cytosol)
   Genes: mmp001478 or mmp001477 or mmp0028

18. cob(II)yrinic acid-a,c-diamide:FMN oxidoreductase, EC 1.16.8.1
   2 CobIIyrinate_diamide + FMNH2 → 2 H + FMN + 2 CobIyrinate_diamide  (cytosol)
   Genes: mmp0115

19. ATP:cob(I)yrinic acid-a,c-diamide Cobeta-adenosyltransferase, EC 2.5.1.17
   ATP + CobIyrinate_diamide → Triphosphate + Adenosyl_cobyrinate_diamide  (cytosol)

20. adenosylcobyric acid synthase (glutamine-hydrolysing), EC 6.3.5.10
   4 H2O + 4 ATP + 4 L-Glutamine + Adenosyl_cobyrinate_diamide → 4 H + 4 Phosphate + 4 ADP + 4 L-Glutamate + Adenosylcobyric_acid  (cytosol)
   Genes: mmp1215

21. L-Glutamate:tRNA(Glu) ligase (AMP-forming), EC 6.1.1.17, 6.1.1.24
   H + ATP + L-Glutamate + tRNA-Glu → PPi + AMP + L-Glutamyl-tRNA-Glu  (cytosol)
   Genes: mmp1011

22. L-glutamate-semialdehyde: NADP+, EC 1.2.1.70
   H + NADPH + L-Glutamyl-tRNA-Glu ⇌ NADP + L-Glutamate1-semialdehyde + tRNA-Glu  (cytosol)
   Genes: mmp0088

23. (S)-4-Amino-5-oxopentanoate 4,5-aminomutase, EC 5.4.3.8
   5-Aminolevulinate ⇌ L-Glutamate1-semialdehyde  (cytosol)
   Genes: mmp0224

24. rxn07587, EC 2.1.1.195
   Cobalt-precorrin_5B + S-Adenosyl-L-methionine ⇌ H + S-Adenosyl-homocysteine + Cobalt-precorrin_6  (cytosol)
   Genes: mmp1203

25. precorrin-6A reductase, EC 1.3.1.54
   H + NADPH + Cobalt-precorrin_6 ⇌ NADP + Cobalt-precorrin_6B  (cytosol)
   Genes: mmp0599

26. rxn07588, EC 2.1.1.-, 2.1.1.132
   S-Adenosyl-L-methionine + Cobalt-precorrin_6B ⇌ H + S-Adenosyl-homocysteine + Cobalt-precorrin_7  (cytosol)
   Genes: mmp1227

27. S-Adenosyl-L-methionine:1-precorrin-6Y C5,15-methyltransferase, EC 2.1.1.132
   Precorrin_6B + 2 S-Adenosyl-L-methionine ⇌ 2 H + CO2 + 2 S-Adenosyl-homocysteine + Precorrin_8  (cytosol)
   Genes: mmp1227 or mmp1221

28. Precorrin 8X 11,12-methylmutase, EC 5.4.1.2, 5.4.99.61
   H + Precorrin_8 ⇌ Hydrogenobyrinate  (cytosol)
   Genes: mmp0330

29. S-adenosyl-L-methionine:precorrin-4 C11 methyltransferase, EC 2.1.1.133
   S-Adenosyl-L-methionine + Precorrin_4 ⇌ H + S-Adenosyl-homocysteine + Precorrin_5  (cytosol)
   Genes: mmp1662

30. cobalt-precorrin-4 methyltransferase, EC 2.1.1.133
   S-Adenosyl-L-methionine + Cobalt-precorrin_4 ⇌ Cobalt-precorrin_5 + S-Adenosyl-homocysteine  (cytosol)
   Genes: mmp1662

31. rxn07586, EC 3.7.1.12
   H2O + Cobalt-precorrin_5 ⇌ H + Cobalt-precorrin_5B + Acetaldehyde  (cytosol)
   Genes: mmp1591

32. S-Adenosyl-L-methionine:precorrin-3B C17-methyltransferase, EC 2.1.1.131
   S-Adenosyl-L-methionine + Precorrin_3B ⇌ 2 H + S-Adenosyl-homocysteine + Precorrin_4  (cytosol)
   Genes: mmp0953

33. precorrin-3B C17-methyltransferase, EC 2.1.1.131
   S-Adenosyl-L-methionine + Cobalt-precorrin_3 ⇌ H + S-Adenosyl-homocysteine + Cobalt-precorrin_4  (cytosol)
   Genes: mmp0953

34. Uroporphyrinogen-III carboxy-lyase, EC 4.1.1.37
   4 H + UroporphyrinogenIII → 4 CO2 + CoproporphyrinogenIII  (cytosol)
   Genes: mmp830 and mmp1150

35. Coproporphyrinogen:oxygen oxidoreductase(decarboxylating), EC 1.3.3.3
   2 H + O2 + CoproporphyrinogenIII → 2 CO2 + 2 H2O + ProtoporphyrinogenIX  (cytosol)

36. Protoporphyrinogen-IX:oxygen oxidoreductase, EC 1.3.3.4
   3 O2 + 2 ProtoporphyrinogenIX → 6 H2O + 2 Protoporphyrin  (cytosol)
   Genes: mmp0768

37. L-threonine-O-3-phosphate carboxy-lyase, EC 4.1.1.81
   H + L-Threonine_phosphate → CO2 + R-1-Aminopropan-2-yl_phosphate  (cytosol)
   Genes: mmp0231

38. ATP:cobinamide Cobeta-adenosyltransferase, EC 2.5.1.17
   ATP + Cobinamide → 2 H + Triphosphate + Adenosyl_cobinamide  (cytosol)

39. Adenosyl cobinamide kinase, EC 2.7.1.156
   ATP + Adenosyl_cobinamide → H + ADP + Adenosyl_cobinamide_phosphate  (cytosol)

40. Adenosyl cobinamide phosphate guanyltransferase, EC 2.7.7.62
   H + GTP + Adenosyl_cobinamide_phosphate → PPi + Adenosylcobinamide-GDP  (cytosol)

41. adenosylcobyric acid:(R)-1-aminopropan-2-ol ligase (ADP-forming), EC 6.3.1.10
   H + Phosphate + ADP + Adenosyl_cobinamide → ATP + Adenosylcobyric_acid + 1-Aminopropan-2-ol  (cytosol)
   Genes: mmp0951

Genes: mmp0599, mmp1591, mmp0089, mmp0319, mmp1221, mmp0338, mmp0330, mmp0164, mmp1203, mmp1258, mmp1227, mmp1662, mmp0966, mmp00966, mmp0224, mmp0231, mmp001478, mmp001477, mmp0028, mmp0872, mmp0088, mmp1011, mmp0953, mmp0394, mmp830, mmp1150, mmp0951, mmp0115, mmp0768, mmp1215, mmp0938